One subsystem of EMBL GEMs Clostridium acetobutylicum ATCC 824, a genome-scale metabolic model of Clostridium acetobutylicum ATCC 824: 3 reactions and 1 gene.
The model file names no subsystems; reactions are grouped by the subsystem or pathway that their identifiers have in BiGG, VMH, KEGG or MetaCyc, so a group may be only a fragment of its pathway.

reaction | equation | compartment | EC | gene rule | PMID
FACOALPREPH | ATP + CoA + Phthiocerol precursor => AMP + Diphosphate + Phthiocerol precursor bound coenzyme A | cytosol | - | - | -
PREPTTA | Acyl carrier protein + Phthiocerol precursor bound coenzyme A <=> CoA + Phthiocerol precursor bound ACP | cytosol | - | - | -
PREPHACPH | H2O + Phthiocerol precursor bound ACP => Acyl carrier protein + H+ + Phthiocerol precursor | cytosol | - | NP_347658.1 | -

Subsystem: Membrane Metabolism